Psychrobacter_sp_S18_bc14_testmultiplegenomes (TheMEMOLab/SalmonMicrobialGenomeAtlas_SMGA): Ubiquinone and other terpenoid-quinone biosynthesis
Organism: an organism or community that the file does not name
15 reactions and 14 genes.
The model file names no subsystems; reactions are grouped by the subsystem or pathway that their identifiers have in BiGG, VMH, KEGG or MetaCyc, so a group may be only a fragment of its pathway.

- 2-Oxoglutarate + L-Tyrosine ⇌ L-Glutamate + 3-(4-Hydroxyphenyl)pyruvate in the cytosol. L tyrosine 2 oxoglutarate aminotransferase (EC 2.6.1.1, 2.6.1.5, 2.6.1.57), encoded by Psychrobacter_sp._S18_bc14__testmultiplegenomes.RAST.CDS.706 or Psychrobacter_sp._S18_bc14__testmultiplegenomes.RAST.CDS.706 or (Psychrobacter_sp._S18_bc14__testmultiplegenomes.RAST.CDS.899 or Psychrobacter_sp._S18_bc14__testmultiplegenomes.RAST.CDS.3538) or (Psychrobacter_sp._S18_bc14__testmultiplegenomes.RAST.CDS.746 and Psychrobacter_sp._S18_bc14__testmultiplegenomes.RAST.CDS.1915) or (Psychrobacter_sp._S18_bc14__testmultiplegenomes.RAST.CDS.3556 or Psychrobacter_sp._S18_bc14__testmultiplegenomes.RAST.CDS.3555 or Psychrobacter_sp._S18_bc14__testmultiplegenomes.RAST.CDS.1).
- O2 + 3-(4-Hydroxyphenyl)pyruvate → CO2 + Homogentisate in the cytosol. 4 Hydroxyphenylpyruvate oxygen oxidoreductase hydroxylating decarboxylating (EC 1.13.11.27), encoded by Psychrobacter_sp._S18_bc14__testmultiplegenomes.RAST.CDS.704.
- Chorismate → Pyruvate + 4-Hydroxybenzoate in the cytosol. chorismate pyruvate lyase 4 hydroxybenzoate forming (EC 4.1.3.40), encoded by Psychrobacter_sp._S18_bc14__testmultiplegenomes.RAST.CDS.2831.
- 4-Hydroxybenzoate + All-trans-Octaprenyl diphosphate → H+ + Diphosphate + 3-Octaprenyl-4-hydroxybenzoate in the cytosol. all trans octaprenyl diphosphate 4 hydroxybenzoate 3 octaprenyltransferase (EC 2.5.1.-, 2.5.1.39), encoded by Psychrobacter_sp._S18_bc14__testmultiplegenomes.RAST.CDS.1630.
- H+ + 3-Octaprenyl-4-hydroxybenzoate → CO2 + 2-Octaprenylphenol in the cytosol. 3 octaprenyl 4 hydroxybenzoate carboxy lyase (EC 4.1.1.-), encoded by unknown gene.
- H+ + O2 + Nicotinamide adenine dinucleotide phosphate - reduced + 2-Octaprenylphenol → H2O + Nicotinamide adenine dinucleotide phosphate + 2-Octaprenyl-6-hydroxyphenol in the cytosol. R04987 (EC 1.14.13.-), encoded by Psychrobacter_sp._S18_bc14__testmultiplegenomes.RAST.CDS.3273.
- S-Adenosyl-L-methionine + 2-Octaprenyl-6-hydroxyphenol ⇌ H+ + S-Adenosyl-L-homocysteine + 2-Octaprenyl-6-methoxyphenol in the cytosol. S adenosyl L methionine 3 all trans octaprenylbenzene 1 2 diol 2 O methyltransferase (EC 2.1.1.222), encoded by Psychrobacter_sp._S18_bc14__testmultiplegenomes.RAST.CDS.2542 or Psychrobacter_sp._S18_bc14__testmultiplegenomes.RAST.CDS.2542.
- O2 + Nicotinamide adenine dinucleotide phosphate - reduced + 2-Octaprenyl-6-methoxyphenol → H2O + H+ + Nicotinamide adenine dinucleotide phosphate + 2-Octaprenyl-6-methoxy-1,4-benzoquinone in the cytosol. R04989 (EC 1.14.13.-), encoded by Psychrobacter_sp._S18_bc14__testmultiplegenomes.RAST.CDS.3272.
- S-Adenosyl-L-methionine + 2-Octaprenyl-6-methoxy-1,4-benzoquinone → H+ + S-Adenosyl-L-homocysteine + 2-Octaprenyl-3-methyl-6-methoxy-1,4-benzoquinone in the cytosol. R_rxn03397 (EC 2.1.1.201), encoded by unknown gene.
- H+ + O2 + Nicotinamide adenine dinucleotide phosphate - reduced + 2-Octaprenyl-3-methyl-6-methoxy-1,4-benzoquinone → H2O + Nicotinamide adenine dinucleotide phosphate + ocmhmxbq in the cytosol. 2 Octaprenyl 3 methyl 6 methoxy 1 4 benzoquinone NADPH2 oxygen oxidoreductase (EC 1.14.13.-), encoded by unknown gene.
- S-Adenosyl-L-methionine + ocmhmxbq ⇌ H+ + S-Adenosyl-L-homocysteine + Ubiquinone-8 in the cytosol. R05614 (EC 2.1.1.64), encoded by Psychrobacter_sp._S18_bc14__testmultiplegenomes.RAST.CDS.2542 or Psychrobacter_sp._S18_bc14__testmultiplegenomes.RAST.CDS.2542.
- 4-Hydroxybenzoate + atnodp → H+ + Diphosphate + nprnlhb in the cytosol. solanesyl diphosphate 4 hydroxybenzoate nonaprenyltransferase (EC 2.5.1.39), encoded by Psychrobacter_sp._S18_bc14__testmultiplegenomes.RAST.CDS.1630.
- Chorismate → Isochorismate in the cytosol. chorismate hydroxymutase (EC 5.4.4.2, 5.4.99.6), encoded by unknown gene.
- 2-Succinyl-6-hydroxy-2,4-cyclohexadiene-1-carboxylate → H2O + O-Succinylbenzoate in the cytosol. 1R 6R 6 hydroxy 2 succinylcyclohexa 2 4 diene 1 carboxylate hydrolyase 2 succinylbenzoate forming (EC 4.2.1.113), encoded by unknown gene.
- ATP + Coenzyme A + O-Succinylbenzoate → H+ + Diphosphate + AMP + O-Succinylbenzoyl-CoA in the cytosol. O Succinylbenzoate CoA ligase AMP forming (EC 6.2.1.26), encoded by unknown gene.